SRR9275479.asm1 (Gibbons-Lab/2021_microbiome_course_data): Alternate Carbon and Nitrogen source, Amines and Polyamines Metabolism
Organism: an organism or community that the file does not name
10 reactions and 1 gene.
The model file names no subsystems; reactions are grouped by the subsystem or pathway that their identifiers have in BiGG, VMH, KEGG or MetaCyc, so a group may be only a fragment of its pathway.

1. Betaine-aldehyde dehydrogenase, EC 1.2.1.8
   Betaine aldehyde + H2O + NADP+ -> Glycine betaine + 2 H+ + NADPH  (cytosol)
   Rhea 30067, 30068; KEGG R02566; MetaNetX MNXR96238

2. Glycine betaine demethylase
   Glycine betaine + H2O + O2 -> N,N-Dimethylglycine + Formaldehyde + Hydrogen peroxide  (cytosol)
   Genes: k141_26_8

3. Dimethylglycine dehydrogenase
   N,N-Dimethylglycine + H2O + NAD+ <-> Formaldehyde + H+ + NADH + Sarcosine  (cytosol)

4. Sarcosine oxidase  tetrahydrofolate dependent
   O2 + Sarcosine + 5,6,7,8-Tetrahydrofolate -> Glycine + Hydrogen peroxide + 5,10-Methylenetetrahydrofolate  (cytosol)

5. CHOLINE-SULFATASE-RXN, EC 3.1.6.6
   Choline sulfate + H2O -> Choline + H+ + Sulfate  (cytosol)
   Rhea 20820, 20821; KEGG R01028; MetaNetX MNXR96704

6. Creatinase
   Creatine cytosol + H2O -> Sarcosine + Urea  (cytosol)

7. Carnitine 3 dehydrogenase
   L-Carnitine + NAD+ -> 3 dehydrocarnitine + H+ + NADH  (cytosol)

8. 3 oxoacid CoA transferase  Succinyl CoA dehydrocarnitine
   3 dehydrocarnitine + Succinyl-CoA -> 3 dehydrocarnitine coenzyme A + Succinate  (cytosol)

9. Glycine betaine CoA C acetyltransferase
   CoA + 3 dehydrocarnitine coenzyme A <-> Acetyl-CoA + Glycine betaine coenzyme A  (cytosol)

10. Glycine betaine CoA thioesterase
   Glycine betaine coenzyme A + H2O -> CoA + Glycine betaine + H+  (cytosol)